Cardiolipin Biosynthesis CL(15:0/a-15:0/21:0/i-21:0) (SMP0222425)

Organism: Homo sapiens
Category: Metabolite Pathway / Metabolic

Description
Cardiolipin (CL) is an important component of the inner mitochondrial membrane where it constitutes about 20% of the total lipid composition. It is essential for the optimal function of numerous enzymes that are involved in mitochondrial energy metabolism (Wikipedia). Cardiolipin biosynthesis occurs mainly in the mitochondria, but there also exists an alternative synthesis route for CDP-diacylglycerol that takes place in the endoplasmic reticulum. This second route may supplement this pathway. All membrane-localized enzymes are coloured dark green in the image. First, dihydroxyacetone phosphate (or glycerone phosphate) from glycolysis is used by the cytosolic enzyme glycerol-3-phosphate dehydrogenase [NAD(+)] to synthesize sn-glycerol 3-phosphate. Second, the mitochondrial outer membrane enzyme glycerol-3-phosphate acyltransferase esterifies an acyl-group to the sn-1 position of sn-glycerol 3-phosphate to form 1-acyl-sn-glycerol 3-phosphate (lysophosphatidic acid or LPA). Third, the enzyme 1-acyl-sn-glycerol-3-phosphate acyltransferase converts LPA into phosphatidic acid (PA or 1,2-diacyl-sn-glycerol 3-phosphate) by esterifying an acyl-group to the sn-2 position of the glycerol backbone. PA is then transferred to the inner mitochondrial membrane to continue cardiolipin synthesis. Fourth, magnesium-dependent phosphatidate cytidylyltransferase catalyzes the conversion of PA into CDP-diacylglycerol. Fifth, CDP-diacylglycerol--glycerol-3-phosphate 3-phosphatidyltransferase synthesizes phosphatidylglycerophosphate (PGP). Sixth, phosphatidylglycerophosphatase and protein-tyrosine phosphatase dephosphorylates PGP to form phosphatidylglycerol (PG). Last, cardiolipin synthase catalyzes the synthesis of cardiolipin by transferring a phosphatidyl group from a second CDP-diacylglycerol to PG. It requires a divalent metal cation cofactor.

Proteins
Glycerol-3-phosphate dehydrogenase [NAD(+)], cytoplasmic (GPD1, P21695); 1-Acyl-sn-glycerol-3-phosphate acyltransferase epsilon (AGPAT5, Q9NUQ2); Phosphatidate cytidylyltransferase 2 (CDS2, O95674); CDP-diacylglycerol--glycerol-3-phosphate 3-phosphatidyltransferase, mitochondrial (PGS1, Q32NB8); Phosphatidylglycerophosphatase and protein-tyrosine phosphatase 1 (PTPMT1, Q8WUK0); Cardiolipin synthase (CRLS1, Q9UJA2); Glycerol-3-phosphate acyltransferase

Genes in the diagram
GPAM

Metabolites
CDP-DG(15:0/15:0); Coenzyme A; Cytidine monophosphate; Cytidine triphosphate; Dihydroxyacetone phosphate; Glycerol 3-phosphate; Hydrogen Ion; LysoPA(15:0/0:0); NAD; NADH; Oleoyl-CoA; PA(15:0/15:0); PG(16:0/16:0); PGP(15:0/15:0); Phosphate; Pyrophosphate; Tetradecanoyl-CoA ; Water

Reactions among these elements
1. Dihydroxyacetone phosphate + NADH => Glycerol 3-phosphate + NAD; catalyst: Glycerol-3-phosphate dehydrogenase [NAD(+)], cytoplasmic (GPD1)
2. CDP-DG(15:0/15:0) + Glycerol 3-phosphate => PGP(15:0/15:0) + Cytidine monophosphate; catalyst: CDP-diacylglycerol--glycerol-3-phosphate 3-phosphatidyltransferase, mitochondrial

References
PMID 16678169, PMID 21173190, PMID 22409430, PMID 18238778, PMID 16460752, PMID 24549054, PMID 7772607, PMID 14702039, PMID 17974005